L-lysine biosynthesis I in Diaphorobacter nitroreducens
Subsystem of Diaphorobacter-nitroreducens (paromita98/RECONSTRUCTION-OF-GENOME-SCALE-METABOLIC-MODEL), a genome-scale metabolic model of Diaphorobacter nitroreducens. It holds 10 reactions and 10 genes.

1. ATP:L-aspartate 4-phosphotransferase (rxn00337_c0), EC 2.7.2.4
   ATP + L-Aspartate ⇌ ADP + 4-Phospho-L-aspartate  (cytosol)
   Genes: NZ_CP016278_1_603804_605039

2. L-Aspartate-4-semialdehyde:NADP+ oxidoreductase (phosphorylating) (rxn01643_c0), EC 1.2.1.11
   Phosphate + NADP + L-Aspartate4-semialdehyde ⇌ H+ + NADPH + 4-Phospho-L-aspartate  (cytosol)
   Genes: NZ_CP016278_1_189354_188239

3. L-Aspartate-4-semialdehyde hydro-lyase (adding pyruvate and cyclizing) (rxn01644_c0), EC 4.3.3.7, 4.2.1.52
   Pyruvate + L-Aspartate4-semialdehyde → H2O + H+ + (2S,4S)-4-Hydroxy-2,3,4,5-tetrahydrodipicolinate  (cytosol)
   Genes: NZ_CP016278_1_2234261_2235103

4. 2,3,4,5-Tetrahydrodipicolinate:NAD+ oxidoreductase (rxn02928_c0), EC 1.17.1.8, 1.3.1.26
   H+ + NADH + (2S,4S)-4-Hydroxy-2,3,4,5-tetrahydrodipicolinate → H2O + NAD + tetrahydrodipicolinate  (cytosol)
   Genes: NZ_CP016278_1_3534729_3535520

5. Succinyl-CoA:2,3,4,5-tetrahydropyridine-2,6-dicarboxylate N-succinyltransferase (rxn03031_c0), EC 2.3.1.117
   H2O + Succinyl-CoA + tetrahydrodipicolinate → CoA + N-Succinyl-L-2-amino-6-oxopimelate  (cytosol)
   Genes: NZ_CP016278_1_903720_902899

6. N-Succinyl-L-2,6-diaminoheptanedioate:2-oxoglutarate amino-transferase (rxn03087_c0), EC 2.6.1.17
   2-Oxoglutarate + N-Succinyl-L-2,6-diaminopimelate ⇌ L-Glutamate + N-Succinyl-L-2-amino-6-oxopimelate  (cytosol)
   Genes: NZ_CP016278_1_353873_352713 or NZ_CP016278_1_959966_961141

7. 2,3,4,5-Tetrahydrodipicolinate:NADP+ oxidoreductase (rxn02929_c0), EC 1.17.1.8, 1.3.1.26
   H+ + NADPH + (2S,4S)-4-Hydroxy-2,3,4,5-tetrahydrodipicolinate → H2O + NADP + tetrahydrodipicolinate  (cytosol)
   Genes: NZ_CP016278_1_3534729_3535520

8. N-Succinyl-LL-2,6-diaminoheptanedioate amidohydrolase (rxn01973_c0), EC 3.5.1.18
   H2O + N-Succinyl-L-2,6-diaminopimelate → Succinate + LL-2,6-Diaminopimelate  (cytosol)
   Genes: NZ_CP016278_1_901630_900479

9. LL-2,6-Diaminoheptanedioate 2-epimerase (rxn01974_c0), EC 5.1.1.7
   LL-2,6-Diaminopimelate ⇌ meso-2,6-Diaminopimelate  (cytosol)
   Genes: NZ_CP016278_1_3801194_3802063

10. meso-2,6-diaminoheptanedioate carboxy-lyase (L-lysine-forming) (rxn00313_c0), EC 4.1.1.20
   H+ + meso-2,6-Diaminopimelate → CO2 + L-Lysine  (cytosol)
   Genes: NZ_CP016278_1_2449427_2450677